One subsystem of metacyc_16_0_correct_with_REVERSE (sthiele/pyasp), a genome-scale metabolic model of an organism or community that the file does not name: 15 reactions.
The model file names no subsystems; reactions are grouped by the subsystem or pathway that their identifiers have in BiGG, VMH, KEGG or MetaCyc, so a group may be only a fragment of its pathway.

1. 2-hydroxyethylphosphonate:O2 1,2-oxidoreductase (hydroxymethylphosphonate forming)
   2-hydroxyethylphosphonate: C2H6O4P + oxygen: O2 -> H+: H + hydroxymethylphosphonate: CH4O4P + formate: CHO2  (CCO-CYTOSOL)

2. RXN-10836
   hydroxymethylphosphonate: CH4O4P + a reduced electron acceptor: -> phosphonoformaldehyde: CHO4P + an oxidized electron acceptor: + 5 H+: H  (CCO-CYTOSOL)

3. RXN-10835
   phosphonoformaldehyde: CHO4P + H2O: H2O + an oxidized electron acceptor: + H+: H -> phosphonoformate: CH2O5P + a reduced electron acceptor:  (CCO-CYTOSOL)

4. CTP:phosphonoformate cytidylyltransferase
   phosphonoformate: CH2O5P + CTP: C9H12N3O14P3 -> H+: H + CMP-5+-phosphonoformate: C10H12N3O12P2 + diphosphate: HO7P2  (CCO-CYTOSOL)

5. RXN-10833
   CMP-5+-phosphonoformate: C10H12N3O12P2 + 3-phospho-D-glycerate: C3H4O7P + H2O: H2O -> H+: H + 2-phosphono-formylglycerate: C4H4O8P + CMP: C9H12N3O8P + phosphate: HO4P  (CCO-CYTOSOL)

6. RXN-10826
   2-phosphono-formylglycerate: C4H4O8P -> carboxyphosphonoenolpyruvate: C4H2O7P + H2O: H2O  (CCO-CYTOSOL)

7. acetyl-CoA:phosphinopyruvate C-acetyltransferase(thioester-hydrolysing, carboxymethyl forming)
   phosphinopyruvate: C3H3O5P + acetyl-CoA: C23H34N7O17P3S + H2O: H2O -> H+: H + phosphinomethylmalate: C5H6O7P + coenzyme A: C21H32N7O16P3S  (CCO-CYTOSOL)

8. RXN-10830
   phosphinomethylmalate: C5H6O7P -> phosphinomethylisomalate: C5H6O7P  (CCO-CYTOSOL)

9. RXN-10831
   phosphinomethylisomalate: C5H6O7P -> H+: H + deamino alpha-keto demethylphosphinothricin: C4H5O5P + CO2: CO2  (CCO-CYTOSOL)

10. RXN-10832
   deamino alpha-keto demethylphosphinothricin: C4H5O5P + an aminated amine donor: -> demethyl-phosphinothricin: C4H9NO4P + a deaminated amine donor:  (CCO-CYTOSOL)

11. acetyl-CoA:demethylphosphinothricin N-acetyltransferase
   demethyl-phosphinothricin: C4H9NO4P + acetyl-CoA: C23H34N7O17P3S -> H+: H + N-acetyl demethylphosphinothricin: C6H10NO5P + coenzyme A: C21H32N7O16P3S  (CCO-CYTOSOL)

12. carboxyphosphonopyruvate carboxy-lyase
   H+: H + carboxyphosphinopyruvate: C4H2O7P -> phosphinopyruvate: C3H3O5P + CO2: CO2  (CCO-CYTOSOL)

13. RXN-10840
   N-acetyl-phophinothricin tripeptide: C13H22N3O7P + H2O: H2O -> phophinothricin tripeptide: C11H21N3O6P + acetate: C2H3O2  (CCO-CYTOSOL)

14. 1-carboxyvinyl carboxyphosphonate phosphorylmutase
   carboxyphosphonoenolpyruvate: C4H2O7P -> carboxyphosphinopyruvate: C4H2O7P  (CCO-CYTOSOL)

15. RXN-10839
   N-acetyl-demethylphophinothricin tripeptide: C12H20N3O7P + methylcobalamin: C63H91N13O14PCo -> H+: H + N-acetyl-phophinothricin tripeptide: C13H22N3O7P + cob(II) alamin: C62H88N13O14PCo  (CCO-CYTOSOL)

Subsystem: phosphinothricin tripeptide biosynthesis